One subsystem of Yakk_modified_4 (Clem-Jos/pairwise_tool_comp), a genome-scale metabolic model of an organism or community that the file does not name: 3 reactions and 4 genes.
The model file names no subsystems; reactions are grouped by the subsystem or pathway that their identifiers have in BiGG, VMH, KEGG or MetaCyc, so a group may be only a fragment of its pathway.

- MALTOTRIOSE_c + WATER_c <-> MALTOSE_c + ALPHA GLUCOSE c in the cytoplasm. Maltodextrin glucosidase (maltotriose), encoded by COBRAProtein144 or COBRAProtein143.
- MALTOTRIOSE_c + MALTOSE_c <-> MALTOTETRAOSE_c + GLC_c in the cytoplasm. Amylomaltase (maltotriose), encoded by COBRAProtein300.
- MALTOTETRAOSE_c + Pi_c <-> MALTOTRIOSE_c + GLC 1 P c in the cytoplasm. RXN0-5182, encoded by COBRAProtein309.

Genes: COBRAProtein144, COBRAProtein143, COBRAProtein300, COBRAProtein309

Subsystem: glycogen degradation I